One subsystem of AA4 (Toepfer-Lab/C7-maize-syncom), a genome-scale metabolic model of an organism or community that the file does not name: 155 reactions and 25 genes.
The model file names no subsystems; reactions are grouped by the subsystem or pathway that their identifiers have in BiGG, VMH, KEGG or MetaCyc, so a group may be only a fragment of its pathway.

1. 2-acyl-glycerophospho-ethanolamine acyltransferase (n-C12:0)
   2-Acyl-sn-glycero-3-phosphoethanolamine (n-C12:0) + ATP + Dodecanoate (n-C12:0) → AMP + Phosphatidylethanolamine (didodecanoyl, n-C12:0) + Diphosphate  (cytosol)
   Genes: WP_079231708.1

2. 2-acyl-glycerophospho-ethanolamine acyltransferase (n-C14:1)
   2-Acyl-sn-glycero-3-phosphoethanolamine (n-C14:1) + ATP + Tetradecenoate (n-C14:1) → AMP + Phosphatidylethanolamine (ditetradec-7-enoyl, n-C14:1) + Diphosphate  (cytosol)
   Genes: WP_079231708.1

3. 2-acyl-glycerophospho-ethanolamine acyltransferase (n-C18:0), EC 2.3.1.40
   2-Acyl-sn-glycero-3-phosphoethanolamine (n-C18:0) + ATP + Octadecanoate (n-C18:0) → AMP + Phosphatidylethanolamine (dioctadecanoyl, n-C18:0) + Diphosphate  (cytosol)
   Genes: WP_079231708.1

4. 2-acyl-glycerophospho-glycerol acyltransferase (n-C12:0)
   2-Acyl-sn-glycero-3-phosphoglycerol (n-C12:0) + ATP + Dodecanoate (n-C12:0) → AMP + Phosphatidylglycerol (didodecanoyl, n-C12:0) + Diphosphate  (cytosol)
   Genes: WP_079231708.1

5. 2-acyl-glycerophospho-glycerol acyltransferase (n-C14:1)
   2-Acyl-sn-glycero-3-phosphoglycerol (n-C14:1) + ATP + Tetradecenoate (n-C14:1) → AMP + Phosphatidylglycerol (ditetradec-7-enoyl, n-C14:1) + Diphosphate  (cytosol)
   Genes: WP_079231708.1

6. 2-acyl-glycerophospho-glycerol acyltransferase (n-C18:0)
   2-Acyl-sn-glycero-3-phosphoglycerol (n-C18:0) + ATP + Octadecanoate (n-C18:0) → AMP + Phosphatidylglycerol (dioctadecanoyl, n-C18:0) + Diphosphate  (cytosol)
   Genes: WP_079231708.1

7. Acyl-(acyl carrier protein):phosphate acyltransferase (C14:0)
   H+ + Myristoyl-ACP (n-C14:0ACP) + Phosphate → Acyl carrier protein + Tetradecanoyl-phosphate (n-C14:0)  (cytosol)
   Genes: WP_014172033.1 or (WP_003857954.1 and WP_014169571.1)

8. Acylphosphatase (C14:0)
   H2O + Tetradecanoyl-phosphate (n-C14:0) → 2 H+ + Phosphate + Tetradecanoate (n-C14:0)  (cytosol)
   Genes: WP_049023902.1

9. 2-acyl-glycerophospho-ethanolamine acyltransferase (n-C14:0)
   2-Acyl-sn-glycero-3-phosphoethanolamine (n-C14:0) + ATP + Tetradecanoate (n-C14:0) → AMP + Phosphatidylethanolamine (ditetradecanoyl, n-C14:0) + Diphosphate  (cytosol)
   Genes: WP_079231708.1

10. 2-acyl-glycerophospho-glycerol acyltransferase (n-C14:0)
   2-Acyl-sn-glycero-3-phosphoglycerol (n-C14:0) + ATP + Tetradecanoate (n-C14:0) → AMP + Phosphatidylglycerol (ditetradecanoyl, n-C14:0) + Diphosphate  (cytosol)
   Genes: WP_079231708.1

11. Acyl-(acyl carrier protein):phosphate acyltransferase (C16:0)
   H+ + Palmitoyl-ACP (n-C16:0ACP) + Phosphate → Acyl carrier protein + Hexadecanoyl-phosphate (n-C16:0)  (cytosol)
   Genes: WP_014172033.1 or (WP_003857954.1 and WP_014169571.1)

12. Acyl-phosphate:glycerol-3-phosphate acyltransferase (C16:0)
   Glycerol 3-phosphate + Hexadecanoyl-phosphate (n-C16:0) → 1-hexadecanoyl-sn-glycerol 3-phosphate + H+ + Phosphate  (cytosol)
   Genes: WP_020883628.1

13. 1-hexadecanoyl-sn-glycerol 3-phosphate O-acyltransferase (n-C16:0), EC 2.3.1.51
   1-hexadecanoyl-sn-glycerol 3-phosphate + Palmitoyl-ACP (n-C16:0ACP) → Acyl carrier protein + 1,2-dihexadecanoyl-sn-glycerol 3-phosphate  (cytosol)
   Genes: WP_020883654.1 or WP_025202835.1

14. CDP-diacylglycerol synthetase (n-C16:0), EC 2.7.7.41
   CTP + H+ + 1,2-dihexadecanoyl-sn-glycerol 3-phosphate → CDP-1,2-dihexadecanoylglycerol + Diphosphate  (cytosol)
   Genes: WP_032679640.1

15. CDP-Diacylglycerol pyrophostatase (n-C16:0), EC 3.6.1.26
   CDP-1,2-dihexadecanoylglycerol + H2O → CMP + 2 H+ + 1,2-dihexadecanoyl-sn-glycerol 3-phosphate  (cytosol)
   Genes: WP_040018288.1

16. Phosphatidate phosphatase (n-C16:0), EC 3.1.3.4
   H2O + 1,2-dihexadecanoyl-sn-glycerol 3-phosphate → 1,2-Diacyl-sn-glycerol (dihexadecanoyl, n-C16:0) + Phosphate  (cytosol)
   Genes: WP_079231991.1

17. Diacylglycerol kinase (n-C16:0), EC 2.7.1.107
   1,2-Diacyl-sn-glycerol (dihexadecanoyl, n-C16:0) + ATP → ADP + H+ + 1,2-dihexadecanoyl-sn-glycerol 3-phosphate  (cytosol)
   Genes: WP_014168202.1 or WP_014170856.1

18. Phosphatidylglycerol synthase (n-C16:0), EC 2.7.8.5
   CDP-1,2-dihexadecanoylglycerol + Glycerol 3-phosphate → CMP + H+ + Phosphatidylglycerophosphate (dihexadecanoyl, n-C16:0)  (cytosol)
   Genes: WP_014170706.1

19. Phosphatidylglycerol phosphate phosphatase (n-C16:0), EC 3.1.3.27
   H2O + Phosphatidylglycerophosphate (dihexadecanoyl, n-C16:0) → Phosphatidylglycerol (dihexadecanoyl, n-C16:0) + Phosphate  (cytosol)
   Genes: WP_079231991.1

20. Phosphatidylserine syntase (n-C16:0), EC 2.7.8.8
   CDP-1,2-dihexadecanoylglycerol + L-Serine → CMP + H+ + Phosphatidylserine (dihexadecanoyl, n-C16:0)  (cytosol)
   Genes: WP_020882993.1

21. Phosphatidylserine decarboxylase (n-C16:0), EC 4.1.1.65
   H+ + Phosphatidylserine (dihexadecanoyl, n-C16:0) → CO2 + Phosphatidylethanolamine (dihexadecanoyl, n-C16:0)  (cytosol)
   Genes: WP_020882952.1

22. Acylphosphatase (C16:0)
   H2O + Hexadecanoyl-phosphate (n-C16:0) → 2 H+ + Hexadecanoate (n-C16:0) + Phosphate  (cytosol)
   Genes: WP_049023902.1

23. 2-acyl-glycerophospho-ethanolamine acyltransferase (n-C16:0), EC 2.3.1.40
   2-Acyl-sn-glycero-3-phosphoethanolamine (n-C16:0) + ATP + Hexadecanoate (n-C16:0) → AMP + Phosphatidylethanolamine (dihexadecanoyl, n-C16:0) + Diphosphate  (cytosol)
   Genes: WP_079231708.1

24. 2-acyl-glycerophospho-glycerol acyltransferase (n-C16:0)
   2-Acyl-sn-glycero-3-phosphoglycerol (n-C16:0) + ATP + Hexadecanoate (n-C16:0) → AMP + Phosphatidylglycerol (dihexadecanoyl, n-C16:0) + Diphosphate  (cytosol)
   Genes: WP_079231708.1

25. Acyl-(acyl carrier protein):phosphate acyltransferase (C18:1)
   H+ + Cis-octadec-11-enoyl-[acyl-carrier protein] (n-C18:1) + Phosphate → Acyl carrier protein + Octadecanoyl-phosphate (n-C18:1)  (cytosol)
   Genes: WP_014172033.1 or (WP_003857954.1 and WP_014169571.1)

26. Acyl-phosphate:glycerol-3-phosphate acyltransferase (C18:1)
   Glycerol 3-phosphate + Octadecanoyl-phosphate (n-C18:1) → 1-octadec-11-enoyl-sn-glycerol 3-phosphate + H+ + Phosphate  (cytosol)
   Genes: WP_020883628.1

27. 1-octadec-7-enoyl-sn-glycerol 3-phosphate O-acyltransferase (n-C18:1), EC 2.3.1.51
   1-octadec-11-enoyl-sn-glycerol 3-phosphate + Cis-octadec-11-enoyl-[acyl-carrier protein] (n-C18:1) → Acyl carrier protein + 1,2-dioctadec-11-enoyl-sn-glycerol 3-phosphate  (cytosol)
   Genes: WP_020883654.1

28. CDP-diacylglycerol synthetase (n-C18:1), EC 2.7.7.41
   CTP + H+ + 1,2-dioctadec-11-enoyl-sn-glycerol 3-phosphate → CDP-1,2-dioctadec-11-enoylglycerol + Diphosphate  (cytosol)
   Genes: WP_032679640.1

29. CDP-Diacylglycerol pyrophostatase (n-C18:1), EC 3.6.1.26
   CDP-1,2-dioctadec-11-enoylglycerol + H2O → CMP + 2 H+ + 1,2-dioctadec-11-enoyl-sn-glycerol 3-phosphate  (cytosol)
   Genes: WP_040018288.1

30. Phosphatidate phosphatase (n-C18:1)
   H2O + 1,2-dioctadec-11-enoyl-sn-glycerol 3-phosphate → 1,2-Diacyl-sn-glycerol (dioctadec-11-enoyl, n-C18:1) + Phosphate  (cytosol)
   Genes: WP_079231991.1

31. Diacylglycerol kinase (n-C18:1)
   1,2-Diacyl-sn-glycerol (dioctadec-11-enoyl, n-C18:1) + ATP → ADP + H+ + 1,2-dioctadec-11-enoyl-sn-glycerol 3-phosphate  (cytosol)
   Genes: WP_014168202.1

32. Phosphatidylglycerol synthase (n-C18:1), EC 2.7.8.5
   CDP-1,2-dioctadec-11-enoylglycerol + Glycerol 3-phosphate → CMP + H+ + Phosphatidylglycerophosphate (dioctadec-11-enoyl, n-C18:1)  (cytosol)
   Genes: WP_014170706.1

33. Phosphatidylglycerol phosphate phosphatase (n-C18:1), EC 3.1.3.27
   H2O + Phosphatidylglycerophosphate (dioctadec-11-enoyl, n-C18:1) → Phosphatidylglycerol (dioctadec-11-enoyl, n-C18:1) + Phosphate  (cytosol)
   Genes: WP_079231991.1

34. Phosphatidylserine syntase (n-C18:1), EC 2.7.8.8
   CDP-1,2-dioctadec-11-enoylglycerol + L-Serine → CMP + H+ + Phosphatidylserine (dioctadec-11-enoyl, n-C18:1)  (cytosol)
   Genes: WP_020882993.1

35. Phosphatidylserine decarboxylase (n-C18:1), EC 4.1.1.65
   H+ + Phosphatidylserine (dioctadec-11-enoyl, n-C18:1) → CO2 + Phosphatidylethanolamine (dioctadec-11-enoyl, n-C18:1)  (cytosol)
   Genes: WP_020882952.1

36. Acylphosphatase (C18:1)
   H2O + Octadecanoyl-phosphate (n-C18:1) → 2 H+ + Octadecenoate (n-C18:1) + Phosphate  (cytosol)
   Genes: WP_049023902.1

37. 2-acyl-glycerophospho-ethanolamine acyltransferase (n-C18:1)
   2-Acyl-sn-glycero-3-phosphoethanolamine (n-C18:1) + ATP + Octadecenoate (n-C18:1) → AMP + Phosphatidylethanolamine (dioctadec-11-enoyl, n-C18:1) + Diphosphate  (cytosol)
   Genes: WP_079231708.1

38. 2-acyl-glycerophospho-glycerol acyltransferase (n-C18:1)
   2-Acyl-sn-glycero-3-phosphoglycerol (n-C18:1) + ATP + Octadecenoate (n-C18:1) → AMP + Phosphatidylglycerol (dioctadec-11-enoyl, n-C18:1) + Diphosphate  (cytosol)
   Genes: WP_079231708.1

39. Aldose reductase (acetol)
   Acetol cytosol + H+ + NADH → (R)-Propane-1,2-diol + NAD+  (cytosol)
   Genes: WP_032679239.1

40. Glycerophosphodiester phosphodiesterase (Glycerophosphocholine), EC 3.1.4.2, 3.1.4.46
   Sn-Glycero-3-phosphocholine + H2O → Choline + Glycerol 3-phosphate + H+  (cytosol)
   Genes: WP_079231609.1 or WP_079231843.1

41. Glycerol-3-phosphate acyltransferase (C16:0), EC 2.3.1.15
   Glycerol 3-phosphate + Palmitoyl-ACP (n-C16:0ACP) → 1-hexadecanoyl-sn-glycerol 3-phosphate + Acyl carrier protein  (cytosol)
   Genes: WP_020882845.1 or (WP_003857954.1 and WP_020882845.1)

42. Glycerol-3-phosphate acyltransferase (C18:1), EC 2.3.1.15
   Glycerol 3-phosphate + Cis-octadec-11-enoyl-[acyl-carrier protein] (n-C18:1) → 1-octadec-11-enoyl-sn-glycerol 3-phosphate + Acyl carrier protein  (cytosol)
   Genes: WP_020882845.1 or (WP_003857954.1 and WP_020882845.1)

43. Phosphatidylglycerol synthase (n-C12:0), EC 2.7.8.5
   CDP-1,2-didodecanoylglycerol + Glycerol 3-phosphate → CMP + H+ + Phosphatidylglycerophosphate (didodecanoyl, n-C12:0)  (cytosol)
   Genes: WP_014170706.1

44. Phosphatidylglycerol phosphate phosphatase (n-C14:0), EC 3.1.3.27
   H2O + Phosphatidylglycerophosphate (didodecanoyl, n-C12:0) → Phosphatidylglycerol (didodecanoyl, n-C12:0) + Phosphate  (cytosol)
   Genes: WP_079231991.1

45. Phosphatidylglycerol synthase (n-C14:0)
   CDP-1,2-ditetradecanoylglycerol + Glycerol 3-phosphate → CMP + H+ + Phosphatidylglycerophosphate (ditetradecanoyl, n-C14:0)  (cytosol)
   Genes: WP_014170706.1

46. Phosphatidylglycerol phosphate phosphatase (n-C14:0)
   H2O + Phosphatidylglycerophosphate (ditetradecanoyl, n-C14:0) → Phosphatidylglycerol (ditetradecanoyl, n-C14:0) + Phosphate  (cytosol)
   Genes: WP_079231991.1

47. Phosphatidylglycerol synthase (n-C14:1)
   CDP-1,2-ditetradec-7-enoylglycerol + Glycerol 3-phosphate → CMP + H+ + Phosphatidylglycerophosphate (ditetradec-7-enoyl, n-C14:1)  (cytosol)
   Genes: WP_014170706.1

48. Phosphatidylglycerol phosphate phosphatase (n-C14:1)
   H2O + Phosphatidylglycerophosphate (ditetradec-7-enoyl, n-C14:1) → Phosphatidylglycerol (ditetradec-7-enoyl, n-C14:1) + Phosphate  (cytosol)
   Genes: WP_079231991.1

49. Phosphatidylglycerol synthase (n-C16:1), EC 2.7.8.5
   CDP-1,2-dihexadec-9-enoylglycerol + Glycerol 3-phosphate → CMP + H+ + Phosphatidylglycerophosphate (dihexadec-9-enoyl, n-C16:1)  (cytosol)
   Genes: WP_014170706.1

50. Phosphatidylglycerol phosphate phosphatase (n-C16:1), EC 3.1.3.27
   H2O + Phosphatidylglycerophosphate (dihexadec-9-enoyl, n-C16:1) → Phosphatidylglycerol (dihexadec-9-enoyl, n-C16:1) + Phosphate  (cytosol)
   Genes: WP_079231991.1

51. Phosphatidylglycerol synthase (n-C18:0), EC 2.7.8.5
   CDP-1,2-dioctadecanoylglycerol + Glycerol 3-phosphate → CMP + H+ + Phosphatidylglycerophosphate (dioctadecanoyl, n-C18:0)  (cytosol)
   Genes: WP_014170706.1

52. Phosphatidylglycerol phosphate phosphatase (n-C18:0), EC 3.1.3.27
   H2O + Phosphatidylglycerophosphate (dioctadecanoyl, n-C18:0) → Phosphatidylglycerol (dioctadecanoyl, n-C18:0) + Phosphate  (cytosol)
   Genes: WP_079231991.1

53. Glycerophosphodiester phosphodiesterase (Glycerophosphocholine), EC 3.1.4.2, 3.1.4.46
   Sn-Glycero-3-phosphocholine + H2O → Choline + Glycerol 3-phosphate + H+  (periplasm)
   Genes: WP_079231843.1

54. Glycerophosphodiester phosphodiesterase (Glycerophosphoserine), EC 3.1.4.46
   Glycerophosphoserine + H2O → Glycerol 3-phosphate + H+ + L-Serine  (cytosol)
   Genes: WP_079231609.1 or WP_079231843.1

55. Phosphatidylserine syntase (n-C16:1), EC 2.7.8.8
   CDP-1,2-dihexadec-9-enoylglycerol + L-Serine → CMP + H+ + Phosphatidylserine (dihexadec-9-enoyl, n-C16:1)  (cytosol)
   Genes: WP_020882993.1

56. Phosphatidylserine decarboxylase (n-C16:1), EC 4.1.1.65
   H+ + Phosphatidylserine (dihexadec-9-enoyl, n-C16:1) → CO2 + Phosphatidylethanolamine (dihexadec-9enoyl, n-C16:1)  (cytosol)
   Genes: WP_020882952.1

57. Glycerophosphodiester phosphodiesterase (Glycerophosphoserine), EC 3.1.4.46
   Glycerophosphoserine + H2O → Glycerol 3-phosphate + H+ + L-Serine  (periplasm)
   Genes: WP_079231843.1

58. Glycerophosphodiester phosphodiesterase (Glycerophosphoinositol), EC 3.1.4.44
   Sn-Glycero-3-phospho-1-inositol + H2O → Glycerol 3-phosphate + H+ + Myo-Inositol  (cytosol)
   Genes: WP_079231609.1 or WP_079231843.1

59. Glycerophosphodiester phosphodiesterase (Glycerophosphoinositol), EC 3.1.4.44
   Sn-Glycero-3-phospho-1-inositol + H2O → Glycerol 3-phosphate + H+ + Myo-Inositol  (periplasm)
   Genes: WP_079231843.1

60. Lysophospholipase L2 (2-acylglycerophosphotidate, n-C16:0), EC 3.1.1.5
   2-hexadecanoyl-sn-glycerol 3-phosphate + H2O → Glycerol 3-phosphate + 2 H+ + Hexadecanoate (n-C16:0)  (cytosol)
   Genes: WP_020882879.1

61. Lysophospholipase L2 (2-acylglycerophosphotidate, n-C16:1)
   2-hexadec-9-enoyl-sn-glycerol 3-phosphate + H2O → Glycerol 3-phosphate + 2 H+ + Hexadecenoate (n-C16:1)  (cytosol)
   Genes: WP_020882879.1

62. 2-acyl-glycerophospho-ethanolamine acyltransferase (n-C16:1)
   2-Acyl-sn-glycero-3-phosphoethanolamine (n-C16:1) + ATP + Hexadecenoate (n-C16:1) → AMP + Phosphatidylethanolamine (dihexadec-9enoyl, n-C16:1) + Diphosphate  (cytosol)
   Genes: WP_079231708.1

63. 2-acyl-glycerophospho-glycerol acyltransferase (n-C16:1)
   2-Acyl-sn-glycero-3-phosphoglycerol (n-C16:1) + ATP + Hexadecenoate (n-C16:1) → AMP + Phosphatidylglycerol (dihexadec-9-enoyl, n-C16:1) + Diphosphate  (cytosol)
   Genes: WP_079231708.1

64. Lysophospholipase L2 (2-acylglycerophosphotidate, n-C18:1)
   2-octadec-11-enoyl-sn-glycerol 3-phosphate + H2O → Glycerol 3-phosphate + 2 H+ + Octadecenoate (n-C18:1)  (cytosol)
   Genes: WP_020882879.1

65. Lysophospholipase L2 (2-acylglycerophosphoethanolamine, n-C16:0), EC 3.1.1.5
   2-Acyl-sn-glycero-3-phosphoethanolamine (n-C16:0) + H2O → Sn-Glycero-3-phosphoethanolamine + H+ + Hexadecanoate (n-C16:0)  (cytosol)
   Genes: WP_020882879.1

66. Glycerophosphodiester phosphodiesterase (Glycerophosphoethanolamine), EC 3.1.4.2, 3.1.4.46
   Sn-Glycero-3-phosphoethanolamine + H2O → Ethanolamine + Glycerol 3-phosphate + H+  (cytosol)
   Genes: WP_079231609.1 or WP_079231843.1

67. Lysophospholipase L2 (2-acylglycerophosphoethanolamine, n-C16:1)
   2-Acyl-sn-glycero-3-phosphoethanolamine (n-C16:1) + H2O → Sn-Glycero-3-phosphoethanolamine + H+ + Hexadecenoate (n-C16:1)  (cytosol)
   Genes: WP_020882879.1

68. Lysophospholipase L2 (2-acylglycerophosphoethanolamine, n-C18:1)
   2-Acyl-sn-glycero-3-phosphoethanolamine (n-C18:1) + H2O → Sn-Glycero-3-phosphoethanolamine + H+ + Octadecenoate (n-C18:1)  (cytosol)
   Genes: WP_020882879.1

69. Lysophospholipase L2 (2-acylglycerophosphoglycerol, n-C16:0)
   2-Acyl-sn-glycero-3-phosphoglycerol (n-C16:0) + H2O → Glycerophosphoglycerol + H+ + Hexadecanoate (n-C16:0)  (cytosol)
   Genes: WP_020882879.1

70. Glycerophosphodiester phosphodiesterase (Glycerophosphoglycerol), EC 3.1.4.46
   Glycerophosphoglycerol + H2O → Glycerol 3-phosphate + Glycerol + H+  (cytosol)
   Genes: WP_079231609.1 or WP_079231843.1

71. Lysophospholipase L2 (2-acylglycerophosphoglycerol, n-C16:1)
   2-Acyl-sn-glycero-3-phosphoglycerol (n-C16:1) + H2O → Glycerophosphoglycerol + H+ + Hexadecenoate (n-C16:1)  (cytosol)
   Genes: WP_020882879.1

72. Lysophospholipase L2 (2-acylglycerophosphoglycerol, n-C18:1)
   2-Acyl-sn-glycero-3-phosphoglycerol (n-C18:1) + H2O → Glycerophosphoglycerol + H+ + Octadecenoate (n-C18:1)  (cytosol)
   Genes: WP_020882879.1

73. Phosphatidylglycerol phosphate phosphatase (periplasm, n-C14:0), EC 3.1.3.27
   H2O + Phosphatidylglycerophosphate (didodecanoyl, n-C12:0) → Phosphatidylglycerol (didodecanoyl, n-C12:0) + Phosphate  (periplasm)
   Genes: WP_079231991.1

74. Cardiolipin synthase (periplasmic, n-C12:0)
   2 Phosphatidylglycerol (didodecanoyl, n-C12:0) ⇌ Cardiolipin (tetradodecanoyl, n-C12:0) + Glycerol  (periplasm)
   Genes: WP_025203931.1 or WP_079231252.1

75. Cardiolipin hydrolase (periplasm, n-C12:0)
   Cardiolipin (tetradodecanoyl, n-C12:0) + H2O → H+ + 1,2-didodecanoyl-sn-glycerol 3-phosphate + Phosphatidylglycerol (didodecanoyl, n-C12:0)  (periplasm)

76. Phosphatidate phosphatase (periplasmic, n-C12:0)
   H2O + 1,2-didodecanoyl-sn-glycerol 3-phosphate → 1,2-Diacyl-sn-glycerol (didodecanoyl, n-C12:0) + Phosphate  (periplasm)
   Genes: WP_079231991.1

77. Phospholipase A1 (phosphatidylglycerol, n-C12:0) (periplasm)
   H2O + Phosphatidylglycerol (didodecanoyl, n-C12:0) → 2-Acyl-sn-glycero-3-phosphoglycerol (n-C12:0) + Dodecanoate (n-C12:0) + H+  (periplasm)
   Genes: WP_020882880.1

78. Cardiolipin synthase (periplasmic, n-C14:0)
   2 Phosphatidylglycerol (ditetradecanoyl, n-C14:0) ⇌ Cardiolipin (tetratetradecanoyl, n-C14:0) + Glycerol  (periplasm)
   Genes: WP_025203931.1 or WP_079231252.1

79. Cardiolipin hydrolase (periplasm, n-C14:0)
   Cardiolipin (tetratetradecanoyl, n-C14:0) + H2O → H+ + 1,2-ditetradecanoyl-sn-glycerol 3-phosphate + Phosphatidylglycerol (ditetradecanoyl, n-C14:0)  (periplasm)

80. Phosphatidate phosphatase (periplasmic, n-C14:0)
   H2O + 1,2-ditetradecanoyl-sn-glycerol 3-phosphate → 1,2-Diacyl-sn-glycerol (ditetradecanoyl, n-C14:0) + Phosphate  (periplasm)
   Genes: WP_079231991.1

81. Phospholipase A1 (phosphatidylglycerol, n-C14:0) (periplasm)
   H2O + Phosphatidylglycerol (ditetradecanoyl, n-C14:0) → 2-Acyl-sn-glycero-3-phosphoglycerol (n-C14:0) + H+ + Tetradecanoate (n-C14:0)  (periplasm)
   Genes: WP_020882880.1

82. Cardiolipin synthase (periplasmic, n-C14:1)
   2 Phosphatidylglycerol (ditetradec-7-enoyl, n-C14:1) ⇌ Cardiolipin (tetratetradec-7-enoyl, n-C14:1) + Glycerol  (periplasm)
   Genes: WP_025203931.1 or WP_079231252.1

83. Cardiolipin hydrolase (periplasm, n-C14:1)
   Cardiolipin (tetratetradec-7-enoyl, n-C14:1) + H2O → H+ + 1,2-ditetradec-7-enoyl-sn-glycerol 3-phosphate + Phosphatidylglycerol (ditetradec-7-enoyl, n-C14:1)  (periplasm)

84. Phosphatidate phosphatase (periplasmic, n-C14:1)
   H2O + 1,2-ditetradec-7-enoyl-sn-glycerol 3-phosphate → 1,2-Diacyl-sn-glycerol (ditetradec-7-enoyl, n-C14:1) + Phosphate  (periplasm)
   Genes: WP_079231991.1

85. Phospholipase A1 (phosphatidylglycerol, n-C14:1) (periplasm)
   H2O + Phosphatidylglycerol (ditetradec-7-enoyl, n-C14:1) → 2-Acyl-sn-glycero-3-phosphoglycerol (n-C14:1) + H+ + Tetradecenoate (n-C14:1)  (periplasm)
   Genes: WP_020882880.1

86. Cardiolipin synthase (periplasmic, n-C16:0)
   2 Phosphatidylglycerol (dihexadecanoyl, n-C16:0) ⇌ Cardiolipin (tetrahexadecanoyl, n-C16:0) + Glycerol  (periplasm)
   Genes: WP_025203931.1 or WP_079231252.1

87. Cardiolipin hydrolase (periplasm, n-C16:0)
   Cardiolipin (tetrahexadecanoyl, n-C16:0) + H2O → H+ + 1,2-dihexadecanoyl-sn-glycerol 3-phosphate + Phosphatidylglycerol (dihexadecanoyl, n-C16:0)  (periplasm)

88. Phospholipase A1 (phosphatidate, n-C16:0) (periplasm), EC 3.1.1.32
   H2O + 1,2-dihexadecanoyl-sn-glycerol 3-phosphate → 2-hexadecanoyl-sn-glycerol 3-phosphate + Hexadecanoate (n-C16:0)  (periplasm)
   Genes: WP_020882880.1

89. Phospholipase A2 (phosphatidate, n-C16:0) (periplasm), EC 3.1.1.4
   H2O + 1,2-dihexadecanoyl-sn-glycerol 3-phosphate → 1-hexadecanoyl-sn-glycerol 3-phosphate + H+ + Hexadecanoate (n-C16:0)  (periplasm)
   Genes: WP_020882880.1

90. Lysophospholipase L1 (2-acylglycerophosphotidate, n-C16:0) (periplasm), EC 3.1.1.5
   1-hexadecanoyl-sn-glycerol 3-phosphate + H2O → Glycerol 3-phosphate + H+ + Hexadecanoate (n-C16:0)  (periplasm)
   Genes: WP_025206538.1

91. Phospholipase A1 (phosphatidylglycerol, n-C16:0) (periplasm)
   H2O + Phosphatidylglycerol (dihexadecanoyl, n-C16:0) → 2-Acyl-sn-glycero-3-phosphoglycerol (n-C16:0) + H+ + Hexadecanoate (n-C16:0)  (periplasm)
   Genes: WP_020882880.1

92. Phospholipase A2 (phosphatidylglycerol, n-C16:0) (periplasm)
   H2O + Phosphatidylglycerol (dihexadecanoyl, n-C16:0) → 1-Acyl-sn-glycero-3-phosphoglycerol (n-C16:0) + H+ + Hexadecanoate (n-C16:0)  (periplasm)
   Genes: WP_020882880.1

93. Lysophospholipase L1 (2-acylglycerophosphoglycerol, n-C16:0) (periplasm)
   1-Acyl-sn-glycero-3-phosphoglycerol (n-C16:0) + H2O → Glycerophosphoglycerol + H+ + Hexadecanoate (n-C16:0)  (periplasm)
   Genes: WP_025206538.1

94. Glycerophosphodiester phosphodiesterase (Glycerophosphoglycerol), EC 3.1.4.46
   Glycerophosphoglycerol + H2O → Glycerol 3-phosphate + Glycerol + H+  (periplasm)
   Genes: WP_079231843.1

95. Cardiolipin synthase (periplasmic, n-C16:1)
   2 Phosphatidylglycerol (dihexadec-9-enoyl, n-C16:1) ⇌ Cardiolipin (tetrahexadec-9-enoyl, n-C16:1) + Glycerol  (periplasm)
   Genes: WP_025203931.1 or WP_079231252.1

96. Cardiolipin hydrolase (periplasm, n-C16:1)
   Cardiolipin (tetrahexadec-9-enoyl, n-C16:1) + H2O → H+ + 1,2-dihexadec-9-enoyl-sn-glycerol 3-phosphate + Phosphatidylglycerol (dihexadec-9-enoyl, n-C16:1)  (periplasm)

97. Phosphatidate phosphatase (periplasmic, n-C16:1)
   H2O + 1,2-dihexadec-9-enoyl-sn-glycerol 3-phosphate → 1,2-Diacyl-sn-glycerol (dihexadec-9-enoyl, n-C16:1) + Phosphate  (periplasm)
   Genes: WP_079231991.1

98. Phospholipase A1 (phosphatidate, n-C16:1) (periplasm)
   H2O + 1,2-dihexadec-9-enoyl-sn-glycerol 3-phosphate → 2-hexadec-9-enoyl-sn-glycerol 3-phosphate + Hexadecenoate (n-C16:1)  (periplasm)
   Genes: WP_020882880.1

99. Phospholipase A2 (phosphatidate, n-C16:1) (periplasm)
   H2O + 1,2-dihexadec-9-enoyl-sn-glycerol 3-phosphate → 1-hexadec-9-enoyl-sn-glycerol 3-phosphate + H+ + Hexadecenoate (n-C16:1)  (periplasm)
   Genes: WP_020882880.1

100. Lysophospholipase L1 (2-acylglycerophosphotidate, n-C16:1) (periplasm)
   1-hexadec-9-enoyl-sn-glycerol 3-phosphate + H2O → Glycerol 3-phosphate + H+ + Hexadecenoate (n-C16:1)  (periplasm)
   Genes: WP_025206538.1

101. Phospholipase A1 (phosphatidylglycerol, n-C16:1) (periplasm)
   H2O + Phosphatidylglycerol (dihexadec-9-enoyl, n-C16:1) → 2-Acyl-sn-glycero-3-phosphoglycerol (n-C16:1) + H+ + Hexadecenoate (n-C16:1)  (periplasm)
   Genes: WP_020882880.1

102. Phospholipase A2 (phosphatidylglycerol, n-C16:1) (periplasm)
   H2O + Phosphatidylglycerol (dihexadec-9-enoyl, n-C16:1) → 1-Acyl-sn-glycero-3-phosphoglycerol (n-C16:1) + H+ + Hexadecenoate (n-C16:1)  (periplasm)
   Genes: WP_020882880.1

103. Lysophospholipase L1 (2-acylglycerophosphoglycerol, n-C16:1) (periplasm)
   1-Acyl-sn-glycero-3-phosphoglycerol (n-C16:1) + H2O → Glycerophosphoglycerol + H+ + Hexadecenoate (n-C16:1)  (periplasm)
   Genes: WP_025206538.1

104. Cardiolipin synthase (periplasmic, n-C18:0)
   2 Phosphatidylglycerol (dioctadecanoyl, n-C18:0) ⇌ Cardiolipin (tetraoctadecanoyl, n-C18:0) + Glycerol  (periplasm)
   Genes: WP_025203931.1 or WP_079231252.1

105. Cardiolipin hydrolase (periplasm, n-C18:0)
   Cardiolipin (tetraoctadecanoyl, n-C18:0) + H2O → H+ + 1,2-dioctadecanoyl-sn-glycerol 3-phosphate + Phosphatidylglycerol (dioctadecanoyl, n-C18:0)  (periplasm)

106. Phosphatidate phosphatase (periplasmic, n-C18:0)
   H2O + 1,2-dioctadecanoyl-sn-glycerol 3-phosphate → 1,2-Diacyl-sn-glycerol (dioctadecanoyl, n-C18:0) + Phosphate  (periplasm)
   Genes: WP_079231991.1

107. Phospholipase A1 (phosphatidylglycerol, n-C18:0) (periplasm)
   H2O + Phosphatidylglycerol (dioctadecanoyl, n-C18:0) → 2-Acyl-sn-glycero-3-phosphoglycerol (n-C18:0) + H+ + Octadecanoate (n-C18:0)  (periplasm)
   Genes: WP_020882880.1

108. Cardiolipin synthase (periplasmic, n-C18:1)
   2 Phosphatidylglycerol (dioctadec-11-enoyl, n-C18:1) ⇌ Cardiolipin (tetraoctadec-11-enoyl, n-C18:1) + Glycerol  (periplasm)
   Genes: WP_025203931.1 or WP_079231252.1

109. Cardiolipin hydrolase (periplasm, n-C18:1)
   Cardiolipin (tetraoctadec-11-enoyl, n-C18:1) + H2O → H+ + 1,2-dioctadec-11-enoyl-sn-glycerol 3-phosphate + Phosphatidylglycerol (dioctadec-11-enoyl, n-C18:1)  (periplasm)

110. Phospholipase A1 (phosphatidate, n-C18:1) (periplasm)
   H2O + 1,2-dioctadec-11-enoyl-sn-glycerol 3-phosphate → 2-octadec-11-enoyl-sn-glycerol 3-phosphate + Octadecenoate (n-C18:1)  (periplasm)
   Genes: WP_020882880.1

111. Phospholipase A2 (phosphatidate, n-C18:1) (periplasm)
   H2O + 1,2-dioctadec-11-enoyl-sn-glycerol 3-phosphate → 1-octadec-11-enoyl-sn-glycerol 3-phosphate + H+ + Octadecenoate (n-C18:1)  (periplasm)
   Genes: WP_020882880.1

112. Lysophospholipase L1 (2-acylglycerophosphotidate, n-C18:1) (periplasm)
   1-octadec-11-enoyl-sn-glycerol 3-phosphate + H2O → Glycerol 3-phosphate + H+ + Octadecenoate (n-C18:1)  (periplasm)
   Genes: WP_025206538.1

113. Phospholipase A1 (phosphatidylglycerol, n-C18:1) (periplasm)
   H2O + Phosphatidylglycerol (dioctadec-11-enoyl, n-C18:1) → 2-Acyl-sn-glycero-3-phosphoglycerol (n-C18:1) + H+ + Octadecenoate (n-C18:1)  (periplasm)
   Genes: WP_020882880.1

114. Phospholipase A2 (phosphatidylglycerol, n-C18:1) (periplasm)
   H2O + Phosphatidylglycerol (dioctadec-11-enoyl, n-C18:1) → 1-Acyl-sn-glycero-3-phosphoglycerol (n-C18:1) + H+ + Octadecenoate (n-C18:1)  (periplasm)
   Genes: WP_020882880.1

115. Lysophospholipase L1 (2-acylglycerophosphoglycerol, n-C18:1) (periplasm)
   1-Acyl-sn-glycero-3-phosphoglycerol (n-C18:1) + H2O → Glycerophosphoglycerol + H+ + Octadecenoate (n-C18:1)  (periplasm)
   Genes: WP_025206538.1

116. Phosphatidylglycerol phosphate phosphatase (periplasm, n-C14:0)
   H2O + Phosphatidylglycerophosphate (ditetradecanoyl, n-C14:0) → Phosphatidylglycerol (ditetradecanoyl, n-C14:0) + Phosphate  (periplasm)
   Genes: WP_079231991.1

117. Phosphatidylglycerol phosphate phosphatase (periplasm, n-C14:1)
   H2O + Phosphatidylglycerophosphate (ditetradec-7-enoyl, n-C14:1) → Phosphatidylglycerol (ditetradec-7-enoyl, n-C14:1) + Phosphate  (periplasm)
   Genes: WP_079231991.1

118. Phosphatidylglycerol phosphate phosphatase (periplasm, n-C16:0), EC 3.1.3.27
   H2O + Phosphatidylglycerophosphate (dihexadecanoyl, n-C16:0) → Phosphatidylglycerol (dihexadecanoyl, n-C16:0) + Phosphate  (periplasm)
   Genes: WP_079231991.1

119. Phosphatidylglycerol phosphate phosphatase (periplasm, n-C16:1), EC 3.1.3.27
   H2O + Phosphatidylglycerophosphate (dihexadec-9-enoyl, n-C16:1) → Phosphatidylglycerol (dihexadec-9-enoyl, n-C16:1) + Phosphate  (periplasm)
   Genes: WP_079231991.1

120. Phosphatidylglycerol phosphate phosphatase (periplasm, n-C18:0), EC 3.1.3.27
   H2O + Phosphatidylglycerophosphate (dioctadecanoyl, n-C18:0) → Phosphatidylglycerol (dioctadecanoyl, n-C18:0) + Phosphate  (periplasm)
   Genes: WP_079231991.1

121. Phosphatidylglycerol phosphate phosphatase (periplasm, n-C18:1), EC 3.1.3.27
   H2O + Phosphatidylglycerophosphate (dioctadec-11-enoyl, n-C18:1) → Phosphatidylglycerol (dioctadec-11-enoyl, n-C18:1) + Phosphate  (periplasm)
   Genes: WP_079231991.1

122. Phospholipase A1 (phosphatidylethanolamine, n-C12:0) (periplasm)
   H2O + Phosphatidylethanolamine (didodecanoyl, n-C12:0) → 2-Acyl-sn-glycero-3-phosphoethanolamine (n-C12:0) + Dodecanoate (n-C12:0) + H+  (periplasm)
   Genes: WP_020882880.1

123. Phospholipase A1 (phosphatidylethanolamine, n-C14:0) (periplasm)
   H2O + Phosphatidylethanolamine (ditetradecanoyl, n-C14:0) → 2-Acyl-sn-glycero-3-phosphoethanolamine (n-C14:0) + H+ + Tetradecanoate (n-C14:0)  (periplasm)
   Genes: WP_020882880.1

124. Phospholipase A1 (phosphatidylethanolamine, n-C14:1) (periplasm)
   H2O + Phosphatidylethanolamine (ditetradec-7-enoyl, n-C14:1) → 2-Acyl-sn-glycero-3-phosphoethanolamine (n-C14:1) + H+ + Tetradecenoate (n-C14:1)  (periplasm)
   Genes: WP_020882880.1

125. Phospholipase A1 (phosphatidylethanolamine, n-C16:0) (periplasm), EC 3.1.1.32
   H2O + Phosphatidylethanolamine (dihexadecanoyl, n-C16:0) → 2-Acyl-sn-glycero-3-phosphoethanolamine (n-C16:0) + H+ + Hexadecanoate (n-C16:0)  (periplasm)
   Genes: WP_020882880.1

126. Phospholipase A1 (phosphatidylethanolamine, n-C16:1) (periplasm)
   H2O + Phosphatidylethanolamine (dihexadec-9enoyl, n-C16:1) → 2-Acyl-sn-glycero-3-phosphoethanolamine (n-C16:1) + H+ + Hexadecenoate (n-C16:1)  (periplasm)
   Genes: WP_020882880.1

127. Phospholipase A1 (phosphatidylethanolamine, n-C18:0) (periplasm), EC 3.1.1.32
   H2O + Phosphatidylethanolamine (dioctadecanoyl, n-C18:0) → 2-Acyl-sn-glycero-3-phosphoethanolamine (n-C18:0) + H+ + Octadecanoate (n-C18:0)  (periplasm)
   Genes: WP_020882880.1

128. Phospholipase A1 (phosphatidylethanolamine, n-C18:1) (periplasm)
   H2O + Phosphatidylethanolamine (dioctadec-11-enoyl, n-C18:1) → 2-Acyl-sn-glycero-3-phosphoethanolamine (n-C18:1) + H+ + Octadecenoate (n-C18:1)  (periplasm)
   Genes: WP_020882880.1

129. Phospholipase A2 (phosphatidylethanolamine, n-C16:0) (periplasm)
   H2O + Phosphatidylethanolamine (dihexadecanoyl, n-C16:0) → 1-Acyl-sn-glycero-3-phosphoethanolamine (n-C16:0) + H+ + Hexadecanoate (n-C16:0)  (periplasm)
   Genes: WP_020882880.1

130. Lysophospholipase L1 (2-acylglycerophosphoethanolamine, n-C16:0) (periplasm)
   1-Acyl-sn-glycero-3-phosphoethanolamine (n-C16:0) + H2O → Sn-Glycero-3-phosphoethanolamine + H+ + Hexadecanoate (n-C16:0)  (periplasm)
   Genes: WP_025206538.1

131. Glycerophosphodiester phosphodiesterase (Glycerophosphoethanolamine), EC 3.1.4.2, 3.1.4.46
   Sn-Glycero-3-phosphoethanolamine + H2O → Ethanolamine + Glycerol 3-phosphate + H+  (periplasm)
   Genes: WP_079231843.1

132. Phospholipase A2 (phosphatidylethanolamine, n-C16:1) (periplasm)
   H2O + Phosphatidylethanolamine (dihexadec-9enoyl, n-C16:1) → 1-Acyl-sn-glycero-3-phosphoethanolamine (n-C16:1) + H+ + Hexadecenoate (n-C16:1)  (periplasm)
   Genes: WP_020882880.1

133. Lysophospholipase L1 (2-acylglycerophosphoethanolamine, n-C16:1) (periplasm)
   1-Acyl-sn-glycero-3-phosphoethanolamine (n-C16:1) + H2O → Sn-Glycero-3-phosphoethanolamine + H+ + Hexadecenoate (n-C16:1)  (periplasm)
   Genes: WP_025206538.1

134. Phospholipase A2 (phosphatidylethanolamine, n-C18:1) (periplasm)
   H2O + Phosphatidylethanolamine (dioctadec-11-enoyl, n-C18:1) → 1-Acyl-sn-glycero-3-phosphoethanolamine (n-C18:1) + H+ + Octadecenoate (n-C18:1)  (periplasm)
   Genes: WP_020882880.1

135. Lysophospholipase L1 (2-acylglycerophosphoethanolamine, n-C18:1) (periplasm)
   1-Acyl-sn-glycero-3-phosphoethanolamine (n-C18:1) + H2O → Sn-Glycero-3-phosphoethanolamine + H+ + Octadecenoate (n-C18:1)  (periplasm)
   Genes: WP_025206538.1

136. CDP-Diacylglycerol pyrophostatase (n-C12:0), EC 3.6.1.26
   CDP-1,2-didodecanoylglycerol + H2O → CMP + 2 H+ + 1,2-didodecanoyl-sn-glycerol 3-phosphate  (cytosol)
   Genes: WP_040018288.1

137. CDP-diacylglycerol synthetase (n-C12:0), EC 2.7.7.41
   CTP + H+ + 1,2-didodecanoyl-sn-glycerol 3-phosphate → CDP-1,2-didodecanoylglycerol + Diphosphate  (cytosol)
   Genes: WP_032679640.1

138. Phosphatidate phosphatase (n-C12:0)
   H2O + 1,2-didodecanoyl-sn-glycerol 3-phosphate → 1,2-Diacyl-sn-glycerol (didodecanoyl, n-C12:0) + Phosphate  (cytosol)
   Genes: WP_079231991.1

139. Diacylglycerol kinase (n-C12:0)
   1,2-Diacyl-sn-glycerol (didodecanoyl, n-C12:0) + ATP → ADP + H+ + 1,2-didodecanoyl-sn-glycerol 3-phosphate  (cytosol)
   Genes: WP_014168202.1

140. CDP-Diacylglycerol pyrophostatase (n-C14:0), EC 3.6.1.26
   CDP-1,2-ditetradecanoylglycerol + H2O → CMP + 2 H+ + 1,2-ditetradecanoyl-sn-glycerol 3-phosphate  (cytosol)
   Genes: WP_040018288.1

141. CDP-diacylglycerol synthetase (n-C14:0), EC 2.7.7.41
   CTP + H+ + 1,2-ditetradecanoyl-sn-glycerol 3-phosphate → CDP-1,2-ditetradecanoylglycerol + Diphosphate  (cytosol)
   Genes: WP_032679640.1

142. Phosphatidate phosphatase (n-C14:0)
   H2O + 1,2-ditetradecanoyl-sn-glycerol 3-phosphate → 1,2-Diacyl-sn-glycerol (ditetradecanoyl, n-C14:0) + Phosphate  (cytosol)
   Genes: WP_079231991.1

143. Diacylglycerol kinase (n-C14:0)
   1,2-Diacyl-sn-glycerol (ditetradecanoyl, n-C14:0) + ATP → ADP + H+ + 1,2-ditetradecanoyl-sn-glycerol 3-phosphate  (cytosol)
   Genes: WP_014168202.1

144. CDP-Diacylglycerol pyrophostatase (n-C14:1), EC 3.6.1.26
   CDP-1,2-ditetradec-7-enoylglycerol + H2O → CMP + 2 H+ + 1,2-ditetradec-7-enoyl-sn-glycerol 3-phosphate  (cytosol)
   Genes: WP_040018288.1

145. CDP-diacylglycerol synthetase (n-C14:1), EC 2.7.7.41
   CTP + H+ + 1,2-ditetradec-7-enoyl-sn-glycerol 3-phosphate → CDP-1,2-ditetradec-7-enoylglycerol + Diphosphate  (cytosol)
   Genes: WP_032679640.1

146. Phosphatidate phosphatase (n-C14:1)
   H2O + 1,2-ditetradec-7-enoyl-sn-glycerol 3-phosphate → 1,2-Diacyl-sn-glycerol (ditetradec-7-enoyl, n-C14:1) + Phosphate  (cytosol)
   Genes: WP_079231991.1

147. Diacylglycerol kinase (n-C14:1)
   1,2-Diacyl-sn-glycerol (ditetradec-7-enoyl, n-C14:1) + ATP → ADP + H+ + 1,2-ditetradec-7-enoyl-sn-glycerol 3-phosphate  (cytosol)
   Genes: WP_014168202.1

148. CDP-Diacylglycerol pyrophostatase (n-C16:1), EC 3.6.1.26
   CDP-1,2-dihexadec-9-enoylglycerol + H2O → CMP + 2 H+ + 1,2-dihexadec-9-enoyl-sn-glycerol 3-phosphate  (cytosol)
   Genes: WP_040018288.1

149. CDP-diacylglycerol synthetase (n-C16:1), EC 2.7.7.41
   CTP + H+ + 1,2-dihexadec-9-enoyl-sn-glycerol 3-phosphate → CDP-1,2-dihexadec-9-enoylglycerol + Diphosphate  (cytosol)
   Genes: WP_032679640.1

150. Phosphatidate phosphatase (n-C16:1)
   H2O + 1,2-dihexadec-9-enoyl-sn-glycerol 3-phosphate → 1,2-Diacyl-sn-glycerol (dihexadec-9-enoyl, n-C16:1) + Phosphate  (cytosol)
   Genes: WP_079231991.1

151. Diacylglycerol kinase (n-C16:1)
   1,2-Diacyl-sn-glycerol (dihexadec-9-enoyl, n-C16:1) + ATP → ADP + H+ + 1,2-dihexadec-9-enoyl-sn-glycerol 3-phosphate  (cytosol)
   Genes: WP_014168202.1

152. CDP-Diacylglycerol pyrophostatase (n-C18:0), EC 3.6.1.26
   CDP-1,2-dioctadecanoylglycerol + H2O → CMP + 2 H+ + 1,2-dioctadecanoyl-sn-glycerol 3-phosphate  (cytosol)
   Genes: WP_040018288.1

153. CDP-diacylglycerol synthetase (n-C18:0), EC 2.7.7.41
   CTP + H+ + 1,2-dioctadecanoyl-sn-glycerol 3-phosphate → CDP-1,2-dioctadecanoylglycerol + Diphosphate  (cytosol)
   Genes: WP_032679640.1

154. Phosphatidate phosphatase (n-C18:0)
   H2O + 1,2-dioctadecanoyl-sn-glycerol 3-phosphate → 1,2-Diacyl-sn-glycerol (dioctadecanoyl, n-C18:0) + Phosphate  (cytosol)
   Genes: WP_079231991.1

155. Diacylglycerol kinase (n-C18:0)
   1,2-Diacyl-sn-glycerol (dioctadecanoyl, n-C18:0) + ATP → ADP + H+ + 1,2-dioctadecanoyl-sn-glycerol 3-phosphate  (cytosol)
   Genes: WP_014168202.1

Genes: WP_079231708.1, WP_014172033.1, WP_003857954.1, WP_014169571.1, WP_020883654.1, WP_025202835.1, WP_032679239.1, WP_020883628.1, WP_049023902.1, WP_040018288.1, WP_025203931.1, WP_079231252.1, WP_014168202.1, WP_014170856.1, WP_032679640.1, WP_020882845.1, WP_079231609.1, WP_079231843.1, WP_025206538.1, WP_020882879.1, WP_079231991.1, WP_014170706.1, WP_020882880.1, WP_020882952.1, WP_020882993.1

Subsystem: Glycerophospholipid metabolism